Cardiolipin Biosynthesis CL(15:1(9Z)/15:1(11Z)/16:1(11Z)/18:1(9Z)) (SMP0011283, PW012141)

Organism: Saccharomyces cerevisiae
Category: Metabolic

Reactions and transport:
1. Hydrogen Ion + Glycerone phosphate + NADPH => NADP + Glycerol 3-phosphate
2. (2E)-Hexadecenoyl-CoA + Glycerol 3-phosphate => Coenzyme A + 1-palmitoylglycerol 3-phosphate; catalysed by Glycerol-3-phosphate O-acyltransferase (GPT2, SCT1)
3. Palmityl-CoA + 1-palmitoylglycerol 3-phosphate => Coenzyme A + PA(15:1(9Z)/15:1(11Z)); catalysed by oleoyl-CoA: lysophosphatidate acyltransferase (LOA1, ALE1, TGL4, SLC1, TGL5)
4. Transport: PA(15:1(9Z)/15:1(11Z)) [Mitochondrial Outer Membrane] => PA(15:1(9Z)/15:1(11Z)) [Inner Membrane]; transporter: Ups1/Mdm35p heterodimer (UPS1, MDM35)
5. Transport: PA(15:1(9Z)/15:1(11Z)) [Endoplasmic Reticulum] => PA(15:1(9Z)/15:1(11Z)) [Mitochondrial Outer Membrane]; transporter: ERMES COMPLEX (MMM1, MDM12, MDM10, MDM34)
6. PA(15:1(9Z)/15:1(11Z)) + Cytidine triphosphate + Hydrogen Ion => CDP-DG(15:1(9Z)/15:1(11Z)) + Pyrophosphate; catalysed by Phosphatidate cytidylyltransferase (CDS1, TAM41); EC 2.7.7.41
7. CDP-DG(15:1(9Z)/15:1(11Z)) + Glycerol 3-phosphate => Cytidine monophosphate + Hydrogen Ion + PGP(15:1(9Z)/15:1(11Z)); catalysed by CDP-diacylglycerol--glycerol-3-phosphate 3-phosphatidyltransferase (PGS1); EC 2.7.8.5
8. Water + PGP(15:1(9Z)/15:1(11Z)) => PG(15:1(9Z)/15:1(11Z)) + Phosphate; catalysed by Phosphatidylglycerophosphatase GEP4, mitochondrial (GEP4); EC 3.1.3.27
9. PG(15:1(9Z)/15:1(11Z)) + CDP-DG(16:1(11Z)/18:1(9Z)) => Cytidine monophosphate + Hydrogen Ion + CL(15:1(9Z)/15:1(11Z)/16:1(11Z)/18:1(9Z)); catalysed by Cardiolipin synthase (CMP-forming) (CRD1); EC 2.7.8.41
10. CL(15:1(9Z)/15:1(11Z)/16:1(11Z)/18:1(9Z)) => CL(15:1(9Z)/15:1(11Z)/16:1(11Z)/18:1(9Z)) (the change is not specified)
11. CL(15:1(9Z)/15:1(11Z)/16:1(11Z)/18:1(9Z)) => 1-MLCL(0:0/16:0/16:0/16:0); catalysed by lipase Cldp1 (CENPK1137D_3078)
12. 1-MLCL(0:0/16:0/16:0/16:0) => 2-MLCL(16:0/16:0/16:0/0:0)
13. 2-MLCL(16:0/16:0/16:0/0:0) => 2-MLCL(16:0/16:0/16:0/0:0) (the change is not specified)
14. 2-MLCL(16:0/16:0/16:0/0:0) => CL(15:1(9Z)/15:1(11Z)/16:1(11Z)/18:1(9Z)); catalysed by transacylase Taz1p (CENPK1137D_1833)

Proteins:
Glycerol-3-phosphate O-acyltransferase 2 (GPT2, P36148); Glycerol-3-phosphate O-acyltransferase 1 (SCT1, P32784); acyl-CoA:lyso-phospholipid acyltransferase (ALE1, Q08548); Probable 1-acyl-sn-glycerol-3-phosphate acyltransferase (SLC1, P33333); Lipase 4 (TGL4, P36165); Lysophosphatidic acid:oleoyl-CoA acyltransferase 1 (LOA1, Q06508); Lipase 5 (TGL5, Q12043); CDP-diacylglycerol--glycerol-3-phosphate 3-phosphatidyltransferase (PGS1, P25578); Phosphatidate cytidylyltransferase, mitochondrial (TAM41, P53230); Phosphatidylglycerophosphatase GEP4, mitochondrial (GEP4, P38812); Protein UPS1, mitochondrial (UPS1, Q05776); Mitochondrial distribution and morphology protein 34 (MDM34, P53083); Phosphatidate cytidylyltransferase (CDS1, P38221); Mitochondrial distribution and morphology protein 35 (MDM35, O60200); Maintenance of mitochondrial morphology protein 1 (MMM1, P41800); Mitochondrial distribution and morphology protein 10 (MDM10, P18409); Mitochondrial distribution and morphology protein 12 (MDM12, Q92328); Cardiolipin synthase (CMP-forming) (CRD1, Q07560); lipase Cldp1 (CENPK1137D_3078, N1P9W4); transacylase Taz1p (CENPK1137D_1833, N1NWI7)

Metabolites:
(2E)-Hexadecenoyl-CoA; 1-MLCL(0:0/16:0/16:0/16:0); 1-palmitoylglycerol 3-phosphate; 2-MLCL(16:0/16:0/16:0/0:0); CDP-DG(15:1(9Z)/15:1(11Z)); CDP-DG(16:1(11Z)/18:1(9Z)); CL(15:1(9Z)/15:1(11Z)/16:1(11Z)/18:1(9Z)); Coenzyme A; Cytidine monophosphate; Cytidine triphosphate; Glycerol 3-phosphate; Glycerone phosphate; Hydrogen Ion; NADP; NADPH; PA(15:1(9Z)/15:1(11Z)); PG(15:1(9Z)/15:1(11Z)); PGP(15:1(9Z)/15:1(11Z)); Palmityl-CoA; Phosphate; Pyrophosphate; Water

Description:
The biosynthesis of cardiolipin (CL) begins in the endoplasmic reticulum. Glycerone phosphate interacts with an NADPH resulting in the release of NADP and glycerol 3-phosphate. Glycerol 3-phosphate reacts with glycerol-3-phosphate O-acyltransferase resulting in the release of 1-acyl-sn-glycerol 3-phosphate (lysophosphatidic acid or LysoPA). The resulting compound reacts with an acyl-CoA via lysophosphatidate acyltransferase, resulting in the release of a phosphatidic acid (PA or 1,2-diacyl-sn-glycerol 3-phosphate). Phosphatidic acid is transported to the mitochondrial outer membrane. Once in, it gets transported into the mitochondrial inner membrane. The phosphatidic acid reacts with cytidine triphosphate through a phosphatidate cytidyltransferase resulting in the release of a CDP-diacylglycerol (CDP-DG). The resulting compound reacts with a glycerol 3-phosphate through a CDP-diacylglycerol-glycerol-3-phosphate 3-phosphatidyltransferase resulting in the release of cytidine monophosphate and phosphatidylglycerophosphate (PGP). PGP reacts with phosphatidylglycerophosphatase GEP4 resulting in the release of phosphatidylglycerol (PG). PG reacts with a CDP-DG through a cardiolipin synthase resulting in the release of CL and cytidine monophosphate. Cardiolipin remodelling begins with the removal of an acyl chain to form 1-monolysocardiolipin (1-MLCL) via the lipase Cld1p. This is followed by the enzyme Taz1p transferring an acyl chain from a phospholipid (e.g. phosphatidylcholine) to reform cardiolipin.